Organism: Saccharomyces cerevisiae
Category: Metabolic

## Description
The biosynthesis of cardiolipin (CL) begins in the endoplasmic reticulum. Glycerone phosphate interacts with an NADPH resulting in the release of NADP and glycerol 3-phosphate. Glycerol 3-phosphate reacts with glycerol-3-phosphate O-acyltransferase resulting in the release of 1-acyl-sn-glycerol 3-phosphate (lysophosphatidic acid or LysoPA). The resulting compound reacts with an acyl-CoA via lysophosphatidate acyltransferase, resulting in the release of a phosphatidic acid (PA or 1,2-diacyl-sn-glycerol 3-phosphate). Phosphatidic acid is transported to the mitochondrial outer membrane. Once in, it gets transported into the mitochondrial inner membrane. The phosphatidic acid reacts with cytidine triphosphate through a phosphatidate cytidyltransferase resulting in the release of a CDP-diacylglycerol (CDP-DG). The resulting compound reacts with a glycerol 3-phosphate through a CDP-diacylglycerol-glycerol-3-phosphate 3-phosphatidyltransferase resulting in the release of cytidine monophosphate and phosphatidylglycerophosphate (PGP). PGP reacts with phosphatidylglycerophosphatase GEP4 resulting in the release of phosphatidylglycerol (PG). PG reacts with a CDP-DG through a cardiolipin synthase resulting in the release of CL and cytidine monophosphate. Cardiolipin remodelling begins with the removal of an acyl chain to form 1-monolysocardiolipin (1-MLCL) via the lipase Cld1p. This is followed by the enzyme Taz1p transferring an acyl chain from a phospholipid (e.g. phosphatidylcholine) to reform cardiolipin.

## Reactions
1. Hydrogen Ion + Glycerone phosphate + NADPH => NADP + Glycerol 3-phosphate
2. (2E)-Hexadecenoyl-CoA + Glycerol 3-phosphate => Coenzyme A + 1-palmitoylglycerol 3-phosphate; catalysed by Glycerol-3-phosphate O-acyltransferase (GPT2, SCT1)
3. Palmityl-CoA + 1-palmitoylglycerol 3-phosphate => Coenzyme A + PA(15:1(9Z)/15:1(11Z)); catalysed by oleoyl-CoA: lysophosphatidate acyltransferase (LOA1, ALE1, TGL4, SLC1, TGL5)
4. Transport: PA(15:1(9Z)/15:1(11Z)) [Mitochondrial Outer Membrane] => PA(15:1(9Z)/15:1(11Z)) [Inner Membrane]; transporter: Ups1/Mdm35p heterodimer (UPS1, MDM35)
5. Transport: PA(15:1(9Z)/15:1(11Z)) [Endoplasmic Reticulum] => PA(15:1(9Z)/15:1(11Z)) [Mitochondrial Outer Membrane]; transporter: ERMES COMPLEX (MMM1, MDM12, MDM10, MDM34)
6. PA(15:1(9Z)/15:1(11Z)) + Cytidine triphosphate + Hydrogen Ion => CDP-DG(15:1(9Z)/15:1(11Z)) + Pyrophosphate; catalysed by Phosphatidate cytidylyltransferase (CDS1, TAM41); EC 2.7.7.41
7. CDP-DG(15:1(9Z)/15:1(11Z)) + Glycerol 3-phosphate => Cytidine monophosphate + Hydrogen Ion + PGP(15:1(9Z)/15:1(11Z)); catalysed by CDP-diacylglycerol--glycerol-3-phosphate 3-phosphatidyltransferase (PGS1); EC 2.7.8.5
8. Water + PGP(15:1(9Z)/15:1(11Z)) => PG(15:1(9Z)/15:1(11Z)) + Phosphate; catalysed by Phosphatidylglycerophosphatase GEP4, mitochondrial (GEP4); EC 3.1.3.27
9. PG(15:1(9Z)/15:1(11Z)) + CDP-DG(16:0/16:0) => Cytidine monophosphate + Hydrogen Ion + CL(15:1(9Z)/15:1(11Z)/20:1(11Z)/22:1(11Z)); catalysed by Cardiolipin synthase (CMP-forming) (CRD1); EC 2.7.8.41
10. CL(15:1(9Z)/15:1(11Z)/20:1(11Z)/22:1(11Z)) => CL(15:1(9Z)/15:1(11Z)/20:1(11Z)/22:1(11Z)) (the change is not specified)
11. CL(15:1(9Z)/15:1(11Z)/20:1(11Z)/22:1(11Z)) => 1-MLCL(0:0/16:0/16:0/16:0); catalysed by lipase Cldp1 (CENPK1137D_3078)
12. 1-MLCL(0:0/16:0/16:0/16:0) => 2-MLCL(16:0/16:0/16:0/0:0)
13. 2-MLCL(16:0/16:0/16:0/0:0) => 2-MLCL(16:0/16:0/16:0/0:0) (the change is not specified)
14. 2-MLCL(16:0/16:0/16:0/0:0) => CL(15:1(9Z)/15:1(11Z)/20:1(11Z)/22:1(11Z)); catalysed by transacylase Taz1p (CENPK1137D_1833)

## Proteins
Glycerol-3-phosphate O-acyltransferase 2 (GPT2, P36148); Glycerol-3-phosphate O-acyltransferase 1 (SCT1, P32784); acyl-CoA:lyso-phospholipid acyltransferase (ALE1, Q08548); Probable 1-acyl-sn-glycerol-3-phosphate acyltransferase (SLC1, P33333); Lipase 4 (TGL4, P36165); Lysophosphatidic acid:oleoyl-CoA acyltransferase 1 (LOA1, Q06508); Lipase 5 (TGL5, Q12043); CDP-diacylglycerol--glycerol-3-phosphate 3-phosphatidyltransferase (PGS1, P25578); Phosphatidate cytidylyltransferase, mitochondrial (TAM41, P53230); Phosphatidylglycerophosphatase GEP4, mitochondrial (GEP4, P38812); Protein UPS1, mitochondrial (UPS1, Q05776); Mitochondrial distribution and morphology protein 34 (MDM34, P53083); Phosphatidate cytidylyltransferase (CDS1, P38221); Mitochondrial distribution and morphology protein 35 (MDM35, O60200); Maintenance of mitochondrial morphology protein 1 (MMM1, P41800); Mitochondrial distribution and morphology protein 10 (MDM10, P18409); Mitochondrial distribution and morphology protein 12 (MDM12, Q92328); Cardiolipin synthase (CMP-forming) (CRD1, Q07560); lipase Cldp1 (CENPK1137D_3078, N1P9W4); transacylase Taz1p (CENPK1137D_1833, N1NWI7)

## Metabolites
(2E)-Hexadecenoyl-CoA; 1-MLCL(0:0/16:0/16:0/16:0); 1-palmitoylglycerol 3-phosphate; 2-MLCL(16:0/16:0/16:0/0:0); CDP-DG(15:1(9Z)/15:1(11Z)); CDP-DG(16:0/16:0); CL(15:1(9Z)/15:1(11Z)/20:1(11Z)/22:1(11Z)); Coenzyme A; Cytidine monophosphate; Cytidine triphosphate; Glycerol 3-phosphate; Glycerone phosphate; Hydrogen Ion; NADP; NADPH; PA(15:1(9Z)/15:1(11Z)); PG(15:1(9Z)/15:1(11Z)); PGP(15:1(9Z)/15:1(11Z)); Palmityl-CoA; Phosphate; Pyrophosphate; Water

Pathway: Cardiolipin Biosynthesis CL(15:1(9Z)/15:1(11Z)/20:1(11Z)/22:1(11Z)) (SMP0011346, PW012204)